AGORA2 Helicobacter pylori Hp H 29: Pyruvate metabolism
Organism: Helicobacter pylori Hp H 29
10 reactions and 18 genes.
Reactions are grouped by the subsystem they have in other AGORA2 strains.

reaction | equation | compartment | EC | gene rule | PMID
Acetyl-CoA:carbon-dioxide ligase (ADP-forming) | Acetyl-CoA + Carboxybiotin-carboxyl-carrier protein => Holocarboxylase (biotin covalent bound to Lys residue of apoC) + Malonyl-CoA | cytoplasm | 6.4.1.2 | AYS19_RS05425 and AYS19_RS03055 | -
acetate kinase | Acetate + ATP <=> Acetyl phosphate + ADP | cytoplasm | 2.7.2.1 | AYS19_RS05185 or WP_000404825.1 | -
phosphotransacetylase | Acetyl-CoA + hydrogenphosphate <=> Acetyl phosphate + Coenzyme A | cytoplasm | 2.3.1.8 | AYS19_RS05190 or WP_001191500.1 | -
Acyl-CoA hydrolase | Acyl coenzyme A + Water <=> R total + Coenzyme A + 2 proton | cytoplasm | - | AYS19_RS05095 | -
(R)-Acetoin racemase | (R)-Acetoin <=> (S)-Acetoin | cytoplasm | - | WP_000861426.1 or AYS19_RS07865 | -
(S)-alpha-hydroxyglutarate dehydrogenase | Nicotinamide adenine dinucleotide + (S)-2-Hydroxyglutarate <=> 2-Oxoglutarate + proton + Nicotinamide adenine dinucleotide - reduced | cytoplasm | - | WP_000285108.1 | -
alcohol dehydrogenase (glycerol) | D-Glyceraldehyde + proton + Nicotinamide adenine dinucleotide - reduced <=> Glycerol + Nicotinamide adenine dinucleotide | cytoplasm | 1.1.1.1 | AYS19_RS04665 or AYS19_RS07820 | -
Hydroxyacylglutathione Hydrolase | Water + (R)-S-lactoylglutathionate(1-) => Reduced glutathione + proton + D-lactate | cytoplasm | 3.1.2.6 | AYS19_RS04295 | -
Pyruvate-flavodoxin oxidoreductase (EC 1.2.7.-) | Acetyl-CoA + Carbon dioxide + Reduced ferredoxin <=> Coenzyme A + Oxidized ferredoxin + proton + Pyruvate | cytoplasm | 1.2.7.1 | AYS19_RS05655 or AYS19_RS05670 or AYS19_RS05665 or AYS19_RS05660 | -
2-aceto-2-hydroxybutanoate synthase | 2-Oxobutanoate + proton + Pyruvate => (S)-2-Aceto-2-hydroxybutanoate + Carbon dioxide | cytoplasm | 2.2.1.6 | WP_001232613.1 | -

Genes: AYS19_RS05425, AYS19_RS03055, WP_001232613.1, AYS19_RS05185, WP_000404825.1, AYS19_RS05095, WP_000861426.1, AYS19_RS07865, WP_000285108.1, AYS19_RS04665, AYS19_RS07820, AYS19_RS04295, AYS19_RS05655, AYS19_RS05670, AYS19_RS05665, AYS19_RS05660, AYS19_RS05190, WP_001191500.1